Arginine and proline metabolism in [Clostridium] sp. 44 14 & CAG:277 (metagenomic species pangenome msp_0247)
Subsystem of Gut microbiome atlas model msp_0247, a genome-scale metabolic model of [Clostridium] sp. 44 14 & CAG:277 (metagenomic species pangenome msp_0247). It holds 23 reactions.
The model file names no subsystems; reactions are grouped by the subsystem or pathway that their identifiers have in BiGG, VMH, KEGG or MetaCyc, so a group may be only a fragment of its pathway.

- H2O + L-Arginine => NH3 + Citrulline in the cytosol. L-Arginine iminohydrolase (EC 3.5.3.6), no gene assigned.
- 3 NADPH + 4 O2 + 2 L-Arginine + 3 H+ <=> 4 H2O + 3 NADP + 2 Citrulline + 2 NO in the cytosol. L-Arginine,NADPH:oxygen oxidoreductase (nitric-oxide-forming) (EC 1.14.13.39), no gene assigned.
- L-Arginine + H+ => CO2 + Agmatine in the cytosol. L-Arginine carboxy-lyase (EC 4.1.1.19), no gene assigned.
- H2O + N-Acetylornithine => Acetate + Ornithine in the cytosol. N2-Acetyl-L-ornithine amidohydrolase (EC 3.5.1.14, 3.5.1.16), no gene assigned.
- Ornithine + H+ => CO2 + Putrescine in the cytosol. L-Ornithine carboxy-lyase (EC 4.1.1.17), no gene assigned.
- Acetyl-CoA + Putrescine => CoA + H+ + N-Acetylputrescine in the cytosol. Acetyl-CoA:alkane-alpha,omega-diamine N-acetyltransferase (EC 2.3.1.57), no gene assigned.
- 2-Oxoglutarate + Putrescine <=> L-Glutamate + 4-Aminobutanal in the cytosol. putrescine:2-oxoglutarate aminotransferase (EC 2.6.1.29, 2.6.1.82), no gene assigned.
- ATP + L-Glutamate + H+ <=> ADP + L-Glutamyl 5-phosphate in the cytosol. ATP:L-glutamate 5-phosphotransferase (EC 2.7.2.11), no gene assigned.
- NADP + Phosphate + L-Glutamate5-semialdehyde <=> NADPH + L-Glutamyl 5-phosphate in the cytosol. L-Glutamate-5-semialdehyde:NADP+ 5-oxidoreductase (phosphorylationg) (EC 1.2.1.41), no gene assigned.
- Acetyl-CoA + L-Glutamate => CoA + H+ + N-Acetyl-L-glutamate in the cytosol. Acetyl-CoA:L-glutamate N-acetyltransferase (EC 2.3.1.1), no gene assigned.
- L-Glutamate + N-Acetylornithine <=> Ornithine + N-Acetyl-L-glutamate in the cytosol. N2-Acetyl-L-ornithine:L-glutamate N-acetyltransferase (EC 2.3.1.35), no gene assigned.
- Ornithine + Carbamoylphosphate => Phosphate + 2 H+ + Citrulline in the cytosol. Carbamoyl-phosphate:L-ornithine carbamoyltransferase (EC 2.1.3.3), no gene assigned.
- ATP + H+ + N-Acetyl-L-glutamate <=> ADP + n-acetylglutamyl-phosphate in the cytosol. ATP:N-acetyl-L-glutamate 5-phosphotransferase (EC 2.7.2.8), no gene assigned.
- NADP + Phosphate + 2-Acetamido-5-oxopentanoate <=> NADPH + n-acetylglutamyl-phosphate in the cytosol. N-Acetyl-L-glutamate-5-semialdehyde:NADP+ 5-oxidoreductase (EC 1.2.1.38), no gene assigned.
- 2-Oxoglutarate + N-Acetylornithine <=> L-Glutamate + 2-Acetamido-5-oxopentanoate in the cytosol. N2-Acetyl-L-ornithine:2-oxoglutarate aminotransferase (EC 2.6.1.11), no gene assigned.
- H2O + NAD + 4-Aminobutanal => NADH + 2 H+ + GABA in the cytosol. 4-aminobutanal:NAD+ 1-oxidoreductase (EC 1.2.1.19, 1.2.1.3), no gene assigned.
- ATP + L-Histidine + GABA => PPi + AMP + Homocarnosine in the cytosol. L-Histidine:4-aminobutanoate ligase (AMP-forming) (EC 6.3.2.11), no gene assigned.
- NAD + L-Proline <=> NADH + H+ + 1-Pyrroline-5-carboxylate in the cytosol. L-Proline:NAD+ 5-oxidoreductase (EC 1.5.1.2), no gene assigned.
- NADP + L-Proline <=> NADPH + H+ + 1-Pyrroline-5-carboxylate in the cytosol. L-Proline:NADP+ 5-oxidoreductase (EC 1.5.1.2), no gene assigned.
- NAD + trans-4-Hydroxy-L-proline <=> NADH + H+ + 3-Hydroxy-L-1-pyrroline-5-carboxylate in the cytosol. trans-4-Hydroxy-L-proline:NAD+ 5-oxidoreductase (EC 1.5.1.2, 1.5.1.12), no gene assigned.
- NADP + trans-4-Hydroxy-L-proline <=> NADPH + H+ + 3-Hydroxy-L-1-pyrroline-5-carboxylate in the cytosol. trans-4-Hydroxy-L-proline:NADP+ 5-oxidoreductase (EC 1.5.1.2, 1.5.1.12), no gene assigned.
- D-Aspartate + 4-Hydroxy-2-oxoglutarate <=> Oxaloacetate + 4-Hydroxy-L-glutamate in the cytosol. D-Aspartate:2-oxoglutarate aminotransferase (EC 2.6.1.21), no gene assigned.
- Pyruvate + L-Arginine <=> L-Alanine + 2-Oxo-5-guanidinopentanoate in the cytosol. L-arginine:pyruvate aminotransferase (EC 2.6.1.84), no gene assigned.